One subsystem of AGORA2 Escherichia coli N1, a genome-scale metabolic model of Escherichia coli N1, version 2.01: 38 reactions and 64 genes.

reaction | equation | compartment | EC | gene rule | PMID
6-phospho-beta-glucosidase | H2O + Salicin 6-phosphate => 2-(Hydroxymethyl)phenol + D-Glucose 6-phosphate | cytosol | 3.2.1.86 | ECN1_RS08200 or WP_000078754.1 or WP_000110323.1 or WP_072141616.1 | -
alpha-D-Glucose 6-phosphate ketol-isomerase | D-Glucose 6-phosphate <=> beta-D-glucose 6-phosphate | cytosol | 5.3.1.9 | ECN1_RS02805 or WP_000789977.1 | -
beta-D-Glucose 6-phosphate ketol-isomerase | beta-D-glucose 6-phosphate <=> D-Fructose 6-phosphate | cytosol | 5.3.1.9 | ECN1_RS02805 or WP_000789977.1 | -
Phosphofructokinase | ATP + D-Fructose 6-phosphate => ADP + D-Fructose 1,6-bisphosphate + H+ | cytosol | 2.7.1.11 | 1005567.3.1731_23.peg or 1005567.3.4068_22.peg | -
Fructose-Bisphosphate Aldolase | D-Fructose 1,6-bisphosphate <=> Dihydroxyacetone phosphate + Glyceraldehyde 3-phosphate | cytosol | 4.1.2.13 | 1005567.3.2112_4.peg or 1005567.3.3070_5.peg | -
Triose-Phosphate Isomerase | Dihydroxyacetone phosphate <=> Glyceraldehyde 3-phosphate | cytosol | 5.3.1.1 | 1005567.3.4071_45.peg | -
Glyceraldehyde-3-Phosphate Dehydrogenase | Glyceraldehyde 3-phosphate + NAD+ + phosphate <=> 3-Phospho-D-glyceroyl phosphate + H+ + NADH | cytosol | 1.2.1.12, 1.2.1.59 | 1005567.3.1440_11.peg | -
Acylphosphatase | 3-Phospho-D-glyceroyl phosphate + H2O => 3-Phospho-D-glycerate + H+ + phosphate | cytosol | 3.6.1.7 | ECN1_RS12395 | -
Phosphoglycerate Kinase | 3-Phospho-D-glycerate + ATP <=> 3-Phospho-D-glyceroyl phosphate + ADP | cytosol | 2.7.2.3 | 1005567.3.3071_30.peg | -
Diphosphoglyceromutase | 3-Phospho-D-glyceroyl phosphate <=> 2,3-bisphosphonato-D-glycerate(5-) + H+ | cytosol | 5.4.2.4 | ECN1_RS26315 or ECN1_RS12840 | -
Phosphoglycerate Mutase | D-Glycerate 2-phosphate <=> 3-Phospho-D-glycerate | cytosol | 5.4.2.1, 5.4.2.11, 5.4.2.12 | 1005567.3.4521_33.peg or 1005567.3.767_33.peg | -
Fructose-Bisphosphatase | D-Fructose 1,6-bisphosphate + H2O => D-Fructose 6-phosphate + phosphate | cytosol | 3.1.3.11 | 1005567.3.3075_10.peg or 1005567.3.4077_10.peg or 1005567.3.4409_8.peg | -
Glucose-6-Phosphate Isomerase | D-Glucose 6-phosphate <=> D-Fructose 6-phosphate | cytosol | 5.3.1.9 | 1005567.3.4181_27.peg | -
phosphoglucomutase | beta D-Glucose 1-phosphate <=> beta-D-glucose 6-phosphate | cytosol | 5.4.2.2 | (WP_000775802.1 or ECN1_RS15940) or (ECN1_RS15940 or WP_000775802.1) | -
Phosphoglucomutase | D-Glucose 1-phosphate <=> D-Glucose 6-phosphate | cytosol | 5.4.2.2, 5.4.2.5, 5.4.2.8 | (WP_001297249.1 or ECN1_RS19085) or (ECN1_RS15940 or WP_000775802.1) | -
Salicin 6 phosphate glucohydrolase | H2O + Salicin 6-phosphate => 2-(Hydroxymethyl)phenol + beta-D-glucose 6-phosphate | cytosol | 3.2.1.86 | ECN1_RS09085 or (WP_072141616.1 or WP_000110323.1 or WP_000078754.1 or ECN1_RS08200) or (WP_072141616.1 or WP_000110323.1 or WP_000078754.1 or ECN1_RS08200) | -
Arbutin 6-phosphate glucohydrolase | Arbutin 6-phosphate + H2O => D-Glucose 6-phosphate + Hydroquinone | cytosol | 3.2.1.86 | WP_000078754.1 or WP_000110323.1 or WP_072141616.1 or ECN1_RS08200 | -
Arbutin 6-phosphate glucohydrolase | Arbutin 6-phosphate + H2O => beta-D-glucose 6-phosphate + Hydroquinone | cytosol | 3.2.1.86 | ECN1_RS09085 or (WP_072141616.1 or WP_000110323.1 or WP_000078754.1 or ECN1_RS08200) or (WP_000110323.1 or WP_072141616.1 or WP_000078754.1 or ECN1_RS08200) | -
alpha-D-Hexose 1-phosphate 1,6-phosphomutase | alpha-D-Hexose 1-phosphate <=> alpha-D-Hexose 6-phosphate | cytosol | - | ECN1_RS15940 or WP_000775802.1 | -
alcohol dehydrogenase (ethanol) | Ethanol + NAD+ <=> Acetaldehyde + H+ + NADH | cytosol | 1.1.1.1, 1.1.1.71 | (ECN1_RS01600 or ECN1_RS20690 or ECN1_RS04865 or WP_000737336.1 or ECN1_RS16325 or WP_000700812.1 or ECN1_RS15490) or (WP_000700812.1 or ECN1_RS16325 or ECN1_RS15490 or ECN1_RS20690 or ECN1_RS01600 or WP_000737336.1 or ECN1_RS04865) | -
Aldehyde Dehydrogenase (Acetaldehyde, NAD) | Acetaldehyde + H2O + NAD+ => Acetate + 2 H+ + NADH | cytosol | 1.2.1.3, 1.2.1.5 | WP_000153502.1 or WP_000183980.1 or WP_001075706.1 or WP_000115978.1 | -
Acetyl Coenzyme A Synthetase | Acetate + ATP + CoA => Acetyl-CoA + AMP + Diphosphate | cytosol | 6.2.1.1 | WP_000078209.1 or ECN1_RS02585 | -
pyruvate dehydrogenase (dihydrolipoamide) reversible | S-Acetyldihydrolipoamide + CoA <=> Acetyl-CoA + dihydrolipoamide | cytosol | 2.3.1.12 | ECN1_RS21455 | -
pyruvate dehydrogenase (dihydrolipoamide dehydrogenase) | dihydrolipoamide + NAD+ => H+ + lipoamide + NADH | cytosol | 1.8.1.4 | ECN1_RS21450 or ECN1_RS21450 | -
aldehyde dehydrogenase D glyceraldehyde NAD | D-Glyceraldehyde + H2O + NAD+ => D-glycerate + 2 H+ + NADH | cytosol | - | WP_001075706.1 or WP_000183980.1 or WP_000153502.1 or WP_000115978.1 | -
6-phospho-beta-glucosidase | 6-Phospho-beta-D-glucosyl-(1,4)-D-glucose + H2O => D-Glucose 6-phosphate + D-glucose | cytosol | 3.2.1.86 | (ECN1_RS08200 or WP_072141616.1 or WP_000110323.1 or WP_000078754.1) or (WP_000078754.1 or WP_000110323.1 or WP_072141616.1 or ECN1_RS08200) | -
aldose 1-epimerase (glucose), reversible | beta D-glucose <=> D-glucose | cytosol | 5.1.3.3 | (WP_001167541.1 or ECN1_RS18745) or ECN1_RS18730 | -
Hexokinase (D-Glucose:ATP) | ATP + D-glucose => ADP + D-Glucose 6-phosphate + H+ | cytosol | 2.7.1.1, 2.7.1.2 | ECN1_RS10595 or WP_000170346.1 | -
Enolase | D-Glycerate 2-phosphate <=> H2O + Phosphoenolpyruvate | cytosol | 4.2.1.11 | 1005567.3.2907_3.peg | -
Pyruvate Kinase | ADP + H+ + Phosphoenolpyruvate => ATP + Pyruvate | cytosol | 2.7.1.40 | 1005567.3.1683_36.peg or 1005567.3.1867_36.peg | -
L-Lactate Dehydrogenase | L-lactate + NAD+ <=> H+ + NADH + Pyruvate | cytosol | 1.1.1.27 | ECN1_RS04805 or ECN1_RS04805 | -
phosphoenolpyruvate synthase | ATP + H2O + Pyruvate => AMP + 2 H+ + Phosphoenolpyruvate + phosphate | cytosol | 2.7.9.2 | WP_000069375.1 or ECN1_RS14480 | -
fructose-1-phosphate kinase | ATP + D-Fructose 1-phosphate => ADP + D-Fructose 1,6-bisphosphate + H+ | cytosol | 2.7.1.56 | ((WP_000091263.1 or ECN1_RS11600) and unknown gene) or (WP_000053416.1 or ECN1_RS18740) | -
Glucose-1-phosphatase, irreversible | D-Glucose 1-phosphate + H2O => D-glucose + phosphate | cytosol | - | ECN1_RS17525 | -
glucose-1-phosphate adenylyltransferase | ATP + D-Glucose 1-phosphate + H+ => ADP alpha-D-glucoside(2-) + Diphosphate | cytosol | 2.7.7.27 | unknown gene and (ECN1_RS05665 or WP_000253975.1) | -
ATPD-glucose 6-phosphotransferase | ATP + beta D-glucose => ADP + beta-D-glucose 6-phosphate + H+ | cytosol | 2.7.1.1 | WP_000170346.1 or ECN1_RS10595 | -
3-Phospho-D-erythronate hydro-lyase | 3-Phospho-D-erythronate <=> H2O + Phosphoenol-4-deoxy-3-tetrulosonate | cytosol | - | ECN1_RS11160 or WP_001255639.1 | -
Phosphofructokinase | ATP + D-Tagatose 6-phosphate => ADP + H+ + D-Tagatose 1,6-biphosphate | cytosol | 2.7.1.11 | ((ECN1_RS11600 or WP_000091263.1) and unknown gene) or ECN1_RS03345 or WP_001260328.1 or (ECN1_RS18740 or WP_000053416.1) | -

Subsystem: Glycolysis/gluconeogenesis